dibenzofuran degradation in Isoalcanivorax pacificus
Subsystem of Alcanivorax-pacificus (paromita98/RECONSTRUCTION-OF-GENOME-SCALE-METABOLIC-MODEL), a genome-scale metabolic model of Isoalcanivorax pacificus. It holds 4 reactions.

- H2O + 2,6-Dioxo-6-phenylhexa-3-enoate → H+ + Benzoate + Oxopent-4-enoate in the cytosol. 2,6-Dioxo-6-phenylhexa-3-enoate benzoylhydrolase (EC 3.7.1.8), no gene assigned.
- H2O + 2-Hydroxy-6-oxo-6-(4'-chlorophenyl)-hexa-2,4-dienoate → H+ + Oxopent-4-enoate + 4-Chlorobenzoate in the cytosol. 2-Hydroxy-6-oxo-6-(4'-chlorophenyl)-hexa-2,4-dienoate benzoylhydrolase (EC 3.7.1.8), no gene assigned.
- H2O + 2-Hydroxy-6-oxo-6-(2-hydroxyphenyl)-hexa-2,4-dienoate → H+ + Oxopent-4-enoate + SALC in the cytosol. 2-hydroxy-6-oxo-6-(2-hydroxyphenyl)-hexa-2,4-dienoate benzoylhydrolase (EC 3.7.1.8), no gene assigned.
- H2O + 2-Hydroxy-6-oxo-6-(2-hydroxyphenoxy)-hexa-2,4-dienoate ⇌ H+ + Catechol + 2-Hydroxymuconate in the cytosol. 2-hydroxy-6-oxo-6-(2-hydroxyphenoxy)-hexa-2,4-dienoate benzoylhydrolase (EC 3.7.1.8), no gene assigned.